# Probable phospholipid-transporting ATPase IG (gene ATP11C, UniProt Q8NB49, HMDBP01131); also called ATPase IQ, ATPase class VI type 11C (part 12 of 22)

Organism: Homo sapiens

## Associated metabolites
PC(TXB2/22:5(4Z,7Z,10Z,13Z,16Z)); PC(TXB2/22:5(7Z,10Z,13Z,16Z,19Z)); PC(TXB2/22:6(4Z,7Z,10Z,13Z,16Z,19Z)); PC(TXB2/24:0); PC(TXB2/24:1(15Z)); PC(TXB2/2:0); PC(TXB2/DiMe(11,3)); PC(TXB2/DiMe(11,5)); PC(TXB2/DiMe(13,5)); PC(TXB2/DiMe(9,3)); PC(TXB2/DiMe(9,5)); PC(TXB2/P-16:0); PC(TXB2/P-18:0); PC(TXB2/P-18:1(11Z)); PC(TXB2/P-18:1(9Z)); PA(10:0/13:0); PA(10:0/17:0); PA(10:0/18:1(12Z)-2OH(9,10)); PA(10:0/18:1(12Z)-O(9S,10R)); PA(10:0/18:1(9Z)-O(12,13)); PA(10:0/18:2(10E,12Z)+=O(9)); PA(10:0/18:2(9Z,11E)+=O(13)); PA(10:0/18:3(10,12,15)-OH(9)); PA(10:0/18:3(9,11,15)-OH(13)); PA(10:0/19:0); PA(10:0/20:3(5Z,11Z,14Z)-O(8,9)); PA(10:0/20:3(5Z,8Z,11Z)-O(14R,15S)); PA(10:0/20:3(5Z,8Z,14Z)-O(11S,12R)); PA(10:0/20:3(6,8,11)-OH(5)); PA(10:0/20:3(8Z,11Z,14Z)-2OH(5,6)); PA(10:0/20:3(8Z,11Z,14Z)-O(5,6)); PA(10:0/20:4(5E,8Z,12Z,14Z)-OH(11R)); PA(10:0/20:4(5Z,7E,11Z,14Z)-OH(9)); PA(10:0/20:4(5Z,8Z,10E,14Z)-OH(12S)); PA(10:0/20:4(5Z,8Z,11Z,13E)+=O(15)); PA(10:0/20:4(5Z,8Z,11Z,13E)-OH(15S)); PA(10:0/20:4(5Z,8Z,11Z,14Z)-OH(16R)); PA(10:0/20:4(5Z,8Z,11Z,14Z)-OH(17)); PA(10:0/20:4(5Z,8Z,11Z,14Z)-OH(18R)); PA(10:0/20:4(5Z,8Z,11Z,14Z)-OH(19S)); PA(10:0/20:4(5Z,8Z,11Z,14Z)-OH(20)); PA(10:0/20:4(6E,8Z,11Z,13E)-2OH(5S,15S)); PA(10:0/20:4(6E,8Z,11Z,14Z)+=O(5)); PA(10:0/20:4(6E,8Z,11Z,14Z)-OH(5S)); PA(10:0/20:4(6Z,8E,10E,14Z)-2OH(5S,12R)); PA(10:0/20:4(7E,9E,11Z,13E)-3OH(5S,6R,15S)); PA(10:0/20:4(8Z,11Z,14Z,17Z)-2OH(5S,6R)); PA(10:0/20:5(5Z,8Z,10E,14Z,17Z)-OH(12)); PA(10:0/20:5(5Z,8Z,11Z,14Z,16E)-OH(18)); PA(10:0/20:5(5Z,8Z,11Z,14Z,16E)-OH(18R)); PA(10:0/20:5(6E,8Z,11Z,14Z,17Z)-OH(5)); PA(10:0/20:5(7Z,9Z,11E,13E,17Z)-3OH(5,6,15)); PA(10:0/21:0); PA(10:0/22:0); PA(10:0/22:5(4Z,7Z,10Z,13Z,19Z)-O(16,17)); PA(10:0/22:6(4Z,7Z,10Z,12E,16Z,19Z)-OH(14)); PA(10:0/22:6(4Z,7Z,10Z,13E,15E,19Z)-OH(17)); PA(10:0/22:6(4Z,7Z,11E,13Z,15E,19Z)-2OH(10S,17)); PA(10:0/22:6(4Z,8Z,10Z,13Z,16Z,19Z)-OH(7)); PA(10:0/22:6(5Z,7Z,10Z,13Z,16Z,19Z)-OH(4)); PA(10:0/22:6(5Z,8E,10Z,13Z,15E,19Z)-2OH(7S, 17S)); PA(10:0/5-iso PGF2VI); PA(10:0/6 keto-PGF1alpha); PA(10:0/8:0); PA(10:0/a-13:0); PA(10:0/a-15:0); PA(10:0/a-17:0); PA(10:0/a-21:0); PA(10:0/a-25:0); PA(10:0/i-12:0); PA(10:0/i-13:0); PA(10:0/i-14:0); PA(10:0/i-15:0); PA(10:0/i-16:0); PA(10:0/i-17:0); PA(10:0/i-18:0); PA(10:0/i-19:0); PA(10:0/i-20:0); PA(10:0/i-21:0); PA(10:0/i-22:0); PA(10:0/i-24:0); PA(10:0/LTE4); PA(10:0/PGD1); PA(10:0/PGD2); PA(10:0/PGE1); PA(10:0/PGE2); PA(10:0/PGF1alpha); PA(10:0/PGF2alpha); PA(10:0/PGJ2); PA(10:0/TXB2); PA(12:0/18:1(12Z)-2OH(9,10)); PA(12:0/18:1(12Z)-O(9S,10R)); PA(12:0/18:1(9Z)-O(12,13)); PA(12:0/18:2(10E,12Z)+=O(9)); PA(12:0/18:2(9Z,11E)+=O(13)); PA(12:0/18:3(10,12,15)-OH(9)); PA(12:0/18:3(9,11,15)-OH(13)); PA(12:0/20:3(5Z,8Z,11Z)-O(14R,15S)); PA(12:0/20:3(5Z,8Z,14Z)-O(11S,12R)); PA(12:0/20:3(6,8,11)-OH(5)); PA(12:0/20:3(8Z,11Z,14Z)-2OH(5,6)); PA(12:0/20:3(8Z,11Z,14Z)-O(5,6)); PA(12:0/20:4(5E,8Z,12Z,14Z)-OH(11R)); PA(12:0/20:4(5Z,7E,11Z,14Z)-OH(9)); PA(12:0/20:4(5Z,8Z,10E,14Z)-OH(12S)); PA(12:0/20:4(5Z,8Z,11Z,13E)+=O(15)); PA(12:0/20:4(5Z,8Z,11Z,13E)-OH(15S)); PA(12:0/20:4(5Z,8Z,11Z,14Z)-OH(16R)); PA(12:0/20:4(5Z,8Z,11Z,14Z)-OH(17)); PA(12:0/20:4(5Z,8Z,11Z,14Z)-OH(18R)); PA(12:0/20:4(5Z,8Z,11Z,14Z)-OH(19S)); PA(12:0/20:4(5Z,8Z,11Z,14Z)-OH(20)); PA(12:0/20:4(6E,8Z,11Z,13E)-2OH(5S,15S)); PA(12:0/20:4(6E,8Z,11Z,14Z)+=O(5)); PA(12:0/20:4(6E,8Z,11Z,14Z)-OH(5S)); PA(12:0/20:4(6Z,8E,10E,14Z)-2OH(5S,12R)); PA(12:0/20:4(7E,9E,11Z,13E)-3OH(5S,6R,15S)); PA(12:0/20:4(8Z,11Z,14Z,17Z)-2OH(5S,6R)); PA(12:0/20:5(5Z,8Z,10E,14Z,17Z)-OH(12)); PA(12:0/20:5(5Z,8Z,11Z,14Z,16E)-OH(18)); PA(12:0/20:5(5Z,8Z,11Z,14Z,16E)-OH(18R)); PA(12:0/20:5(6E,8Z,11Z,14Z,17Z)-OH(5)); PA(12:0/20:5(7Z,9Z,11E,13E,17Z)-3OH(5,6,15)); PA(12:0/22:5(4Z,7Z,10Z,13Z,19Z)-O(16,17)); PA(12:0/22:6(4Z,7Z,10Z,12E,16Z,19Z)-OH(14)); PA(12:0/22:6(4Z,7Z,10Z,13E,15E,19Z)-OH(17)); PA(12:0/22:6(4Z,7Z,11E,13Z,15E,19Z)-2OH(10S,17)); PA(12:0/22:6(4Z,8Z,10Z,13Z,16Z,19Z)-OH(7)); PA(12:0/22:6(5Z,7Z,10Z,13Z,16Z,19Z)-OH(4)); PA(12:0/22:6(5Z,8E,10Z,13Z,15E,19Z)-2OH(7S, 17S)); PA(12:0/5-iso PGF2VI); PA(12:0/6 keto-PGF1alpha); PA(12:0/LTE4); PA(12:0/PGD1); PA(12:0/PGD2); PA(12:0/PGE1); PA(12:0/PGE2); PA(12:0/PGF1alpha); PA(12:0/PGF2alpha); PA(12:0/PGJ2); PA(12:0/TXB2); PA(13:0/18:1(12Z)-2OH(9,10)); PA(13:0/18:1(12Z)-O(9S,10R)); PA(13:0/18:1(9Z)-O(12,13)); PA(13:0/18:2(10E,12Z)+=O(9)); PA(13:0/18:2(9Z,11E)+=O(13)); PA(13:0/18:3(10,12,15)-OH(9)); PA(13:0/18:3(9,11,15)-OH(13)); PA(13:0/20:3(5Z,11Z,14Z)-O(8,9)); PA(13:0/20:3(5Z,8Z,11Z)-O(14R,15S)); PA(13:0/20:3(5Z,8Z,14Z)-O(11S,12R)); PA(13:0/20:3(6,8,11)-OH(5)); PA(13:0/20:3(8Z,11Z,14Z)-2OH(5,6)); PA(13:0/20:3(8Z,11Z,14Z)-O(5,6)); PA(13:0/20:4(5E,8Z,12Z,14Z)-OH(11R)); PA(13:0/20:4(5Z,7E,11Z,14Z)-OH(9)); PA(13:0/20:4(5Z,8Z,10E,14Z)-OH(12S)); PA(13:0/20:4(5Z,8Z,11Z,13E)+=O(15)); PA(13:0/20:4(5Z,8Z,11Z,13E)-OH(15S)); PA(13:0/20:4(5Z,8Z,11Z,14Z)-OH(16R)); PA(13:0/20:4(5Z,8Z,11Z,14Z)-OH(17)); PA(13:0/20:4(5Z,8Z,11Z,14Z)-OH(18R)); PA(13:0/20:4(5Z,8Z,11Z,14Z)-OH(19S)); PA(13:0/20:4(5Z,8Z,11Z,14Z)-OH(20)); PA(13:0/20:4(6E,8Z,11Z,13E)-2OH(5S,15S)); PA(13:0/20:4(6E,8Z,11Z,14Z)+=O(5)); PA(13:0/20:4(6E,8Z,11Z,14Z)-OH(5S)); PA(13:0/20:4(6Z,8E,10E,14Z)-2OH(5S,12R)); PA(13:0/20:4(7E,9E,11Z,13E)-3OH(5S,6R,15S)); PA(13:0/20:4(8Z,11Z,14Z,17Z)-2OH(5S,6R)); PA(13:0/20:5(5Z,8Z,10E,14Z,17Z)-OH(12)); PA(13:0/20:5(5Z,8Z,11Z,14Z,16E)-OH(18)); PA(13:0/20:5(5Z,8Z,11Z,14Z,16E)-OH(18R)); PA(13:0/20:5(6E,8Z,11Z,14Z,17Z)-OH(5)); PA(13:0/20:5(7Z,9Z,11E,13E,17Z)-3OH(5,6,15)); PA(13:0/22:5(4Z,7Z,10Z,13Z,19Z)-O(16,17)); PA(13:0/22:6(4Z,7Z,10Z,12E,16Z,19Z)-OH(14)); PA(13:0/22:6(4Z,7Z,10Z,13E,15E,19Z)-OH(17)); PA(13:0/22:6(4Z,7Z,11E,13Z,15E,19Z)-2OH(10S,17)); PA(13:0/22:6(4Z,8Z,10Z,13Z,16Z,19Z)-OH(7)); PA(13:0/22:6(5Z,7Z,10Z,13Z,16Z,19Z)-OH(4)); PA(13:0/22:6(5Z,8E,10Z,13Z,15E,19Z)-2OH(7S, 17S)); PA(13:0/5-iso PGF2VI); PA(13:0/6 keto-PGF1alpha); PA(13:0/LTE4); PA(13:0/PGD1); PA(13:0/PGD2); PA(13:0/PGE1); PA(13:0/PGE2); PA(13:0/PGF1alpha); PA(13:0/PGF2alpha); PA(13:0/PGJ2); PA(13:0/TXB2); PA(14:0/18:1(12Z)-2OH(9,10)); PA(14:0/18:1(12Z)-O(9S,10R)); PA(14:0/18:1(9Z)-O(12,13)); PA(14:0/18:2(10E,12Z)+=O(9)); PA(14:0/18:2(9Z,11E)+=O(13)); PA(14:0/18:2(9Z,12Z)); PA(14:0/18:3(10,12,15)-OH(9)); PA(14:0/18:3(6Z,9Z,12Z)); PA(14:0/18:3(9,11,15)-OH(13)); PA(14:0/18:3(9Z,12Z,15Z)); PA(14:0/18:4(6Z,9Z,12Z,15Z)); PA(14:0/20:0); PA(14:0/20:2(11Z,14Z)); PA(14:0/20:3(5Z,11Z,14Z)-O(8,9)); PA(14:0/20:3(5Z,8Z,11Z)); PA(14:0/20:3(5Z,8Z,11Z)-O(14R,15S)); PA(14:0/20:3(5Z,8Z,14Z)-O(11S,12R)); PA(14:0/20:3(6,8,11)-OH(5)); PA(14:0/20:3(8Z,11Z,14Z)); PA(14:0/20:3(8Z,11Z,14Z)-2OH(5,6)); PA(14:0/20:3(8Z,11Z,14Z)-O(5,6)); PA(14:0/20:4(5E,8Z,12Z,14Z)-OH(11R)); PA(14:0/20:4(5Z,7E,11Z,14Z)-OH(9)); PA(14:0/20:4(5Z,8Z,10E,14Z)-OH(12S)); PA(14:0/20:4(5Z,8Z,11Z,13E)+=O(15)); PA(14:0/20:4(5Z,8Z,11Z,13E)-OH(15S)); PA(14:0/20:4(5Z,8Z,11Z,14Z)); PA(14:0/20:4(5Z,8Z,11Z,14Z)-OH(16R)); PA(14:0/20:4(5Z,8Z,11Z,14Z)-OH(17)); PA(14:0/20:4(5Z,8Z,11Z,14Z)-OH(18R)); PA(14:0/20:4(5Z,8Z,11Z,14Z)-OH(19S)); PA(14:0/20:4(5Z,8Z,11Z,14Z)-OH(20)); PA(14:0/20:4(6E,8Z,11Z,13E)-2OH(5S,15S)); PA(14:0/20:4(6E,8Z,11Z,14Z)+=O(5)); PA(14:0/20:4(6E,8Z,11Z,14Z)-OH(5S)); PA(14:0/20:4(6Z,8E,10E,14Z)-2OH(5S,12R)); PA(14:0/20:4(7E,9E,11Z,13E)-3OH(5S,6R,15S)); PA(14:0/20:4(8Z,11Z,14Z,17Z)); PA(14:0/20:4(8Z,11Z,14Z,17Z)-2OH(5S,6R)); PA(14:0/20:5(5Z,8Z,10E,14Z,17Z)-OH(12)); PA(14:0/20:5(5Z,8Z,11Z,14Z,16E)-OH(18)); PA(14:0/20:5(5Z,8Z,11Z,14Z,16E)-OH(18R)); PA(14:0/20:5(5Z,8Z,11Z,14Z,17Z)); PA(14:0/20:5(6E,8Z,11Z,14Z,17Z)-OH(5)); PA(14:0/20:5(7Z,9Z,11E,13E,17Z)-3OH(5,6,15)); PA(14:0/22:0); PA(14:0/22:1(13Z)); PA(14:0/22:2(13Z,16Z)); PA(14:0/22:4(7Z,10Z,13Z,16Z)); PA(14:0/22:5(4Z,7Z,10Z,13Z,16Z)); PA(14:0/22:5(4Z,7Z,10Z,13Z,19Z)-O(16,17)); PA(14:0/22:5(7Z,10Z,13Z,16Z,19Z)); PA(14:0/22:6(4Z,7Z,10Z,12E,16Z,19Z)-OH(14)); PA(14:0/22:6(4Z,7Z,10Z,13E,15E,19Z)-OH(17)); PA(14:0/22:6(4Z,7Z,10Z,13Z,16Z,19Z)); PA(14:0/22:6(4Z,7Z,11E,13Z,15E,19Z)-2OH(10S,17)); PA(14:0/22:6(4Z,8Z,10Z,13Z,16Z,19Z)-OH(7)); PA(14:0/22:6(5Z,7Z,10Z,13Z,16Z,19Z)-OH(4)); PA(14:0/22:6(5Z,8E,10Z,13Z,15E,19Z)-2OH(7S, 17S)); PA(14:0/24:0); PA(14:0/24:1(15Z)); PA(14:0/5-iso PGF2VI); PA(14:0/6 keto-PGF1alpha); PA(14:0/LTE4); PA(14:0/PGD1); PA(14:0/PGD2); PA(14:0/PGE1); PA(14:0/PGE2); PA(14:0/PGF1alpha); PA(14:0/PGF2alpha); PA(14:0/PGJ2); PA(14:0/TXB2); PA(14:1(9Z)/14:0); PA(14:1(9Z)/18:1(12Z)-2OH(9,10)); PA(14:1(9Z)/18:1(12Z)-O(9S,10R)); PA(14:1(9Z)/18:1(9Z)-O(12,13)); PA(14:1(9Z)/18:2(10E,12Z)+=O(9)); PA(14:1(9Z)/18:2(9Z,11E)+=O(13)); PA(14:1(9Z)/18:2(9Z,12Z)); PA(14:1(9Z)/18:3(10,12,15)-OH(9)); PA(14:1(9Z)/18:3(6Z,9Z,12Z)); PA(14:1(9Z)/18:3(9,11,15)-OH(13)); PA(14:1(9Z)/18:3(9Z,12Z,15Z)); PA(14:1(9Z)/18:4(6Z,9Z,12Z,15Z)); PA(14:1(9Z)/20:2(11Z,14Z)); PA(14:1(9Z)/20:3(5Z,11Z,14Z)-O(8,9)); PA(14:1(9Z)/20:3(5Z,8Z,11Z)); PA(14:1(9Z)/20:3(5Z,8Z,11Z)-O(14R,15S)); PA(14:1(9Z)/20:3(5Z,8Z,14Z)-O(11S,12R)); PA(14:1(9Z)/20:3(6,8,11)-OH(5)); PA(14:1(9Z)/20:3(8Z,11Z,14Z)); PA(14:1(9Z)/20:3(8Z,11Z,14Z)-2OH(5,6)); PA(14:1(9Z)/20:3(8Z,11Z,14Z)-O(5,6)); PA(14:1(9Z)/20:4(5E,8Z,12Z,14Z)-OH(11R)); PA(14:1(9Z)/20:4(5Z,7E,11Z,14Z)-OH(9)); PA(14:1(9Z)/20:4(5Z,8Z,10E,14Z)-OH(12S)); PA(14:1(9Z)/20:4(5Z,8Z,11Z,13E)+=O(15)); PA(14:1(9Z)/20:4(5Z,8Z,11Z,13E)-OH(15S)); PA(14:1(9Z)/20:4(5Z,8Z,11Z,14Z)); PA(14:1(9Z)/20:4(5Z,8Z,11Z,14Z)-OH(16R)); PA(14:1(9Z)/20:4(5Z,8Z,11Z,14Z)-OH(17)); PA(14:1(9Z)/20:4(5Z,8Z,11Z,14Z)-OH(18R)); PA(14:1(9Z)/20:4(5Z,8Z,11Z,14Z)-OH(19S)); PA(14:1(9Z)/20:4(5Z,8Z,11Z,14Z)-OH(20)); PA(14:1(9Z)/20:4(6E,8Z,11Z,13E)-2OH(5S,15S)); PA(14:1(9Z)/20:4(6E,8Z,11Z,14Z)+=O(5)); PA(14:1(9Z)/20:4(6E,8Z,11Z,14Z)-OH(5S)); PA(14:1(9Z)/20:4(6Z,8E,10E,14Z)-2OH(5S,12R)); PA(14:1(9Z)/20:4(7E,9E,11Z,13E)-3OH(5S,6R,15S)); PA(14:1(9Z)/20:4(8Z,11Z,14Z,17Z)); PA(14:1(9Z)/20:4(8Z,11Z,14Z,17Z)-2OH(5S,6R)); PA(14:1(9Z)/20:5(5Z,8Z,10E,14Z,17Z)-OH(12)); PA(14:1(9Z)/20:5(5Z,8Z,11Z,14Z,16E)-OH(18)); PA(14:1(9Z)/20:5(5Z,8Z,11Z,14Z,16E)-OH(18R)); PA(14:1(9Z)/20:5(5Z,8Z,11Z,14Z,17Z)); PA(14:1(9Z)/20:5(6E,8Z,11Z,14Z,17Z)-OH(5)); PA(14:1(9Z)/20:5(7Z,9Z,11E,13E,17Z)-3OH(5,6,15)); PA(14:1(9Z)/22:1(13Z)); PA(14:1(9Z)/22:2(13Z,16Z)); PA(14:1(9Z)/22:4(7Z,10Z,13Z,16Z)); PA(14:1(9Z)/22:5(4Z,7Z,10Z,13Z,16Z)); PA(14:1(9Z)/22:5(4Z,7Z,10Z,13Z,19Z)-O(16,17)); PA(14:1(9Z)/22:5(7Z,10Z,13Z,16Z,19Z)); PA(14:1(9Z)/22:6(4Z,7Z,10Z,12E,16Z,19Z)-OH(14)); PA(14:1(9Z)/22:6(4Z,7Z,10Z,13E,15E,19Z)-OH(17)); PA(14:1(9Z)/22:6(4Z,7Z,10Z,13Z,16Z,19Z)); PA(14:1(9Z)/22:6(4Z,7Z,11E,13Z,15E,19Z)-2OH(10S,17)); PA(14:1(9Z)/22:6(4Z,8Z,10Z,13Z,16Z,19Z)-OH(7)); PA(14:1(9Z)/22:6(5Z,7Z,10Z,13Z,16Z,19Z)-OH(4)); PA(14:1(9Z)/22:6(5Z,8E,10Z,13Z,15E,19Z)-2OH(7S, 17S)); PA(14:1(9Z)/24:0); PA(14:1(9Z)/24:1(15Z)); PA(14:1(9Z)/5-iso PGF2VI); PA(14:1(9Z)/6 keto-PGF1alpha); PA(14:1(9Z)/LTE4); PA(14:1(9Z)/PGD1); PA(14:1(9Z)/PGD2); PA(14:1(9Z)/PGE1); PA(14:1(9Z)/PGE2); PA(14:1(9Z)/PGF1alpha); PA(14:1(9Z)/PGF2alpha); PA(14:1(9Z)/PGJ2); PA(14:1(9Z)/TXB2); PA(15:0/14:0); PA(15:0/14:1(9Z)); PA(15:0/18:0); PA(15:0/18:1(12Z)-2OH(9,10)); PA(15:0/18:1(12Z)-O(9S,10R)); PA(15:0/18:1(9Z)-O(12,13)); PA(15:0/18:2(10E,12Z)+=O(9)); PA(15:0/18:2(9Z,11E)+=O(13)); PA(15:0/18:2(9Z,12Z)); PA(15:0/18:3(10,12,15)-OH(9)); PA(15:0/18:3(6Z,9Z,12Z)); PA(15:0/18:3(9,11,15)-OH(13)); PA(15:0/18:3(9Z,12Z,15Z)); PA(15:0/18:4(6Z,9Z,12Z,15Z)); PA(15:0/20:0); PA(15:0/20:2(11Z,14Z)); PA(15:0/20:3(5Z,11Z,14Z)-O(8,9)); PA(15:0/20:3(5Z,8Z,11Z)); PA(15:0/20:3(5Z,8Z,11Z)-O(14R,15S)); PA(15:0/20:3(5Z,8Z,14Z)-O(11S,12R)); PA(15:0/20:3(6,8,11)-OH(5)); PA(15:0/20:3(8Z,11Z,14Z)); PA(15:0/20:3(8Z,11Z,14Z)-2OH(5,6)); PA(15:0/20:3(8Z,11Z,14Z)-O(5,6)); PA(15:0/20:4(5E,8Z,12Z,14Z)-OH(11R)); PA(15:0/20:4(5Z,7E,11Z,14Z)-OH(9)); PA(15:0/20:4(5Z,8Z,10E,14Z)-OH(12S)); PA(15:0/20:4(5Z,8Z,11Z,13E)+=O(15)); PA(15:0/20:4(5Z,8Z,11Z,13E)-OH(15S)); PA(15:0/20:4(5Z,8Z,11Z,14Z)); PA(15:0/20:4(5Z,8Z,11Z,14Z)-OH(16R)); PA(15:0/20:4(5Z,8Z,11Z,14Z)-OH(17)); PA(15:0/20:4(5Z,8Z,11Z,14Z)-OH(18R)); PA(15:0/20:4(5Z,8Z,11Z,14Z)-OH(19S)); PA(15:0/20:4(5Z,8Z,11Z,14Z)-OH(20)); PA(15:0/20:4(6E,8Z,11Z,13E)-2OH(5S,15S)); PA(15:0/20:4(6E,8Z,11Z,14Z)+=O(5)); PA(15:0/20:4(6E,8Z,11Z,14Z)-OH(5S)); PA(15:0/20:4(6Z,8E,10E,14Z)-2OH(5S,12R)); PA(15:0/20:4(7E,9E,11Z,13E)-3OH(5S,6R,15S)); PA(15:0/20:4(8Z,11Z,14Z,17Z)); PA(15:0/20:4(8Z,11Z,14Z,17Z)-2OH(5S,6R)); PA(15:0/20:5(5Z,8Z,10E,14Z,17Z)-OH(12)); PA(15:0/20:5(5Z,8Z,11Z,14Z,16E)-OH(18)); PA(15:0/20:5(5Z,8Z,11Z,14Z,16E)-OH(18R)); PA(15:0/20:5(5Z,8Z,11Z,14Z,17Z)); PA(15:0/20:5(6E,8Z,11Z,14Z,17Z)-OH(5)); PA(15:0/20:5(7Z,9Z,11E,13E,17Z)-3OH(5,6,15)); PA(15:0/22:0); PA(15:0/22:1(13Z)); PA(15:0/22:2(13Z,16Z)); PA(15:0/22:4(7Z,10Z,13Z,16Z)); PA(15:0/22:5(4Z,7Z,10Z,13Z,16Z)); PA(15:0/22:5(4Z,7Z,10Z,13Z,19Z)-O(16,17)); PA(15:0/22:5(7Z,10Z,13Z,16Z,19Z)); PA(15:0/22:6(4Z,7Z,10Z,12E,16Z,19Z)-OH(14)); PA(15:0/22:6(4Z,7Z,10Z,13E,15E,19Z)-OH(17)); PA(15:0/22:6(4Z,7Z,10Z,13Z,16Z,19Z)); PA(15:0/22:6(4Z,7Z,11E,13Z,15E,19Z)-2OH(10S,17)); PA(15:0/22:6(4Z,8Z,10Z,13Z,16Z,19Z)-OH(7)); PA(15:0/22:6(5Z,7Z,10Z,13Z,16Z,19Z)-OH(4)); PA(15:0/22:6(5Z,8E,10Z,13Z,15E,19Z)-2OH(7S, 17S)); PA(15:0/24:0); PA(15:0/24:1(15Z)); PA(15:0/5-iso PGF2VI); PA(15:0/6 keto-PGF1alpha); PA(15:0/LTE4); PA(15:0/PGD1); PA(15:0/PGD2); PA(15:0/PGE1); PA(15:0/PGE2); PA(15:0/PGF1alpha); PA(15:0/PGF2alpha); PA(15:0/PGJ2); PA(15:0/TXB2); PA(16:0/14:0); PA(16:0/14:1(9Z)); PA(16:0/15:0); PA(16:0/18:1(12Z)-2OH(9,10)); PA(16:0/18:1(12Z)-O(9S,10R)); PA(16:0/18:1(9Z)-O(12,13)); PA(16:0/18:2(10E,12Z)+=O(9)); PA(16:0/18:2(9Z,11E)+=O(13)); PA(16:0/18:3(10,12,15)-OH(9)); PA(16:0/18:3(6Z,9Z,12Z)); PA(16:0/18:3(9,11,15)-OH(13)); PA(16:0/18:3(9Z,12Z,15Z)); PA(16:0/18:4(6Z,9Z,12Z,15Z)); PA(16:0/20:0); PA(16:0/20:2(11Z,14Z)); PA(16:0/20:3(5Z,11Z,14Z)-O(8,9)); PA(16:0/20:3(5Z,8Z,11Z)); PA(16:0/20:3(5Z,8Z,11Z)-O(14R,15S)); PA(16:0/20:3(5Z,8Z,14Z)-O(11S,12R)); PA(16:0/20:3(6,8,11)-OH(5)); PA(16:0/20:3(8Z,11Z,14Z)); PA(16:0/20:3(8Z,11Z,14Z)-2OH(5,6)); PA(16:0/20:3(8Z,11Z,14Z)-O(5,6)); PA(16:0/20:4(5E,8Z,12Z,14Z)-OH(11R)); PA(16:0/20:4(5Z,7E,11Z,14Z)-OH(9)); PA(16:0/20:4(5Z,8Z,10E,14Z)-OH(12S)); PA(16:0/20:4(5Z,8Z,11Z,13E)+=O(15)); PA(16:0/20:4(5Z,8Z,11Z,13E)-OH(15S)); PA(16:0/20:4(5Z,8Z,11Z,14Z)); PA(16:0/20:4(5Z,8Z,11Z,14Z)-OH(16R)); PA(16:0/20:4(5Z,8Z,11Z,14Z)-OH(17)); PA(16:0/20:4(5Z,8Z,11Z,14Z)-OH(18R)); PA(16:0/20:4(5Z,8Z,11Z,14Z)-OH(19S)); PA(16:0/20:4(5Z,8Z,11Z,14Z)-OH(20)); PA(16:0/20:4(6E,8Z,11Z,13E)-2OH(5S,15S)); PA(16:0/20:4(6E,8Z,11Z,14Z)+=O(5)); PA(16:0/20:4(6E,8Z,11Z,14Z)-OH(5S)); PA(16:0/20:4(6Z,8E,10E,14Z)-2OH(5S,12R)); PA(16:0/20:4(7E,9E,11Z,13E)-3OH(5S,6R,15S)); PA(16:0/20:4(8Z,11Z,14Z,17Z)); PA(16:0/20:4(8Z,11Z,14Z,17Z)-2OH(5S,6R)); PA(16:0/20:5(5Z,8Z,10E,14Z,17Z)-OH(12)); PA(16:0/20:5(5Z,8Z,11Z,14Z,16E)-OH(18)); PA(16:0/20:5(5Z,8Z,11Z,14Z,16E)-OH(18R)); PA(16:0/20:5(5Z,8Z,11Z,14Z,17Z)); PA(16:0/20:5(6E,8Z,11Z,14Z,17Z)-OH(5)); PA(16:0/20:5(7Z,9Z,11E,13E,17Z)-3OH(5,6,15)); PA(16:0/22:0); PA(16:0/22:1(13Z)); PA(16:0/22:2(13Z,16Z)); PA(16:0/22:4(7Z,10Z,13Z,16Z)); PA(16:0/22:5(4Z,7Z,10Z,13Z,16Z)); PA(16:0/22:5(4Z,7Z,10Z,13Z,19Z)-O(16,17)); PA(16:0/22:5(7Z,10Z,13Z,16Z,19Z)); PA(16:0/22:6(4Z,7Z,10Z,12E,16Z,19Z)-OH(14)); PA(16:0/22:6(4Z,7Z,10Z,13E,15E,19Z)-OH(17)); PA(16:0/22:6(4Z,7Z,10Z,13Z,16Z,19Z)); PA(16:0/22:6(4Z,7Z,11E,13Z,15E,19Z)-2OH(10S,17)); PA(16:0/22:6(4Z,8Z,10Z,13Z,16Z,19Z)-OH(7)); PA(16:0/22:6(5Z,7Z,10Z,13Z,16Z,19Z)-OH(4)); PA(16:0/22:6(5Z,8E,10Z,13Z,15E,19Z)-2OH(7S, 17S)); PA(16:0/24:0); PA(16:0/24:1(15Z)); PA(16:0/5-iso PGF2VI); PA(16:0/6 keto-PGF1alpha); PA(16:0/LTE4); PA(16:0/PGD1); PA(16:0/PGD2); PA(16:0/PGE1); PA(16:0/PGE2); PA(16:0/PGF1alpha); PA(16:0/PGF2alpha); PA(16:0/PGJ2); PA(16:0/TXB2); PA(16:1(9Z)/14:0); PA(16:1(9Z)/14:1(9Z)); PA(16:1(9Z)/15:0); PA(16:1(9Z)/16:0); PA(16:1(9Z)/18:1(12Z)-2OH(9,10)); PA(16:1(9Z)/18:1(12Z)-O(9S,10R)); PA(16:1(9Z)/18:1(9Z)-O(12,13)); PA(16:1(9Z)/18:2(10E,12Z)+=O(9)); PA(16:1(9Z)/18:2(9Z,11E)+=O(13)); PA(16:1(9Z)/18:2(9Z,12Z)); PA(16:1(9Z)/18:3(10,12,15)-OH(9)); PA(16:1(9Z)/18:3(6Z,9Z,12Z)); PA(16:1(9Z)/18:3(9,11,15)-OH(13)); PA(16:1(9Z)/18:3(9Z,12Z,15Z)); PA(16:1(9Z)/18:4(6Z,9Z,12Z,15Z)); PA(16:1(9Z)/20:2(11Z,14Z)); PA(16:1(9Z)/20:3(5Z,11Z,14Z)-O(8,9)); PA(16:1(9Z)/20:3(5Z,8Z,11Z)); PA(16:1(9Z)/20:3(5Z,8Z,11Z)-O(14R,15S)); PA(16:1(9Z)/20:3(5Z,8Z,14Z)-O(11S,12R)); PA(16:1(9Z)/20:3(6,8,11)-OH(5)); PA(16:1(9Z)/20:3(8Z,11Z,14Z)); PA(16:1(9Z)/20:3(8Z,11Z,14Z)-2OH(5,6)); PA(16:1(9Z)/20:3(8Z,11Z,14Z)-O(5,6)); PA(16:1(9Z)/20:4(5E,8Z,12Z,14Z)-OH(11R)); PA(16:1(9Z)/20:4(5Z,7E,11Z,14Z)-OH(9)); PA(16:1(9Z)/20:4(5Z,8Z,10E,14Z)-OH(12S)); PA(16:1(9Z)/20:4(5Z,8Z,11Z,13E)+=O(15)); PA(16:1(9Z)/20:4(5Z,8Z,11Z,13E)-OH(15S)); PA(16:1(9Z)/20:4(5Z,8Z,11Z,14Z)); PA(16:1(9Z)/20:4(5Z,8Z,11Z,14Z)-OH(16R)); PA(16:1(9Z)/20:4(5Z,8Z,11Z,14Z)-OH(17)); PA(16:1(9Z)/20:4(5Z,8Z,11Z,14Z)-OH(18R)); PA(16:1(9Z)/20:4(5Z,8Z,11Z,14Z)-OH(19S)); PA(16:1(9Z)/20:4(5Z,8Z,11Z,14Z)-OH(20)); PA(16:1(9Z)/20:4(6E,8Z,11Z,13E)-2OH(5S,15S)); PA(16:1(9Z)/20:4(6E,8Z,11Z,14Z)+=O(5)); PA(16:1(9Z)/20:4(6E,8Z,11Z,14Z)-OH(5S)); PA(16:1(9Z)/20:4(6Z,8E,10E,14Z)-2OH(5S,12R)); PA(16:1(9Z)/20:4(7E,9E,11Z,13E)-3OH(5S,6R,15S)); PA(16:1(9Z)/20:4(8Z,11Z,14Z,17Z)); PA(16:1(9Z)/20:4(8Z,11Z,14Z,17Z)-2OH(5S,6R)); PA(16:1(9Z)/20:5(5Z,8Z,10E,14Z,17Z)-OH(12)); PA(16:1(9Z)/20:5(5Z,8Z,11Z,14Z,16E)-OH(18)); PA(16:1(9Z)/20:5(5Z,8Z,11Z,14Z,16E)-OH(18R)); PA(16:1(9Z)/20:5(5Z,8Z,11Z,14Z,17Z)); PA(16:1(9Z)/20:5(6E,8Z,11Z,14Z,17Z)-OH(5)); PA(16:1(9Z)/20:5(7Z,9Z,11E,13E,17Z)-3OH(5,6,15)); PA(16:1(9Z)/22:0); PA(16:1(9Z)/22:1(13Z)); PA(16:1(9Z)/22:2(13Z,16Z)); PA(16:1(9Z)/22:4(7Z,10Z,13Z,16Z)); PA(16:1(9Z)/22:5(4Z,7Z,10Z,13Z,16Z)); PA(16:1(9Z)/22:5(4Z,7Z,10Z,13Z,19Z)-O(16,17)); PA(16:1(9Z)/22:5(7Z,10Z,13Z,16Z,19Z)); PA(16:1(9Z)/22:6(4Z,7Z,10Z,12E,16Z,19Z)-OH(14)); PA(16:1(9Z)/22:6(4Z,7Z,10Z,13E,15E,19Z)-OH(17)); PA(16:1(9Z)/22:6(4Z,7Z,10Z,13Z,16Z,19Z)); PA(16:1(9Z)/22:6(4Z,7Z,11E,13Z,15E,19Z)-2OH(10S,17)); PA(16:1(9Z)/22:6(4Z,8Z,10Z,13Z,16Z,19Z)-OH(7)); PA(16:1(9Z)/22:6(5Z,7Z,10Z,13Z,16Z,19Z)-OH(4)); PA(16:1(9Z)/22:6(5Z,8E,10Z,13Z,15E,19Z)-2OH(7S, 17S)); PA(16:1(9Z)/24:0); PA(16:1(9Z)/24:1(15Z)); PA(16:1(9Z)/5-iso PGF2VI); PA(16:1(9Z)/6 keto-PGF1alpha); PA(16:1(9Z)/LTE4); PA(16:1(9Z)/PGD1); PA(16:1(9Z)/PGD2); PA(16:1(9Z)/PGE1); PA(16:1(9Z)/PGE2); PA(16:1(9Z)/PGF1alpha); PA(16:1(9Z)/PGF2alpha); PA(16:1(9Z)/PGJ2); PA(16:1(9Z)/TXB2); PA(17:0/18:1(12Z)-2OH(9,10)); PA(17:0/18:1(12Z)-O(9S,10R)); PA(17:0/18:1(9Z)-O(12,13)); PA(17:0/18:2(10E,12Z)+=O(9)); PA(17:0/18:2(9Z,11E)+=O(13)); PA(17:0/18:3(10,12,15)-OH(9)); PA(17:0/18:3(9,11,15)-OH(13)); PA(17:0/20:3(5Z,11Z,14Z)-O(8,9)); PA(17:0/20:3(5Z,8Z,11Z)-O(14R,15S)); PA(17:0/20:3(5Z,8Z,14Z)-O(11S,12R)); PA(17:0/20:3(6,8,11)-OH(5)); PA(17:0/20:3(8Z,11Z,14Z)-2OH(5,6)); PA(17:0/20:3(8Z,11Z,14Z)-O(5,6)); PA(17:0/20:4(5E,8Z,12Z,14Z)-OH(11R)); PA(17:0/20:4(5Z,7E,11Z,14Z)-OH(9)); PA(17:0/20:4(5Z,8Z,10E,14Z)-OH(12S)); PA(17:0/20:4(5Z,8Z,11Z,13E)+=O(15)); PA(17:0/20:4(5Z,8Z,11Z,13E)-OH(15S)); PA(17:0/20:4(5Z,8Z,11Z,14Z)-OH(16R)); PA(17:0/20:4(5Z,8Z,11Z,14Z)-OH(17)); PA(17:0/20:4(5Z,8Z,11Z,14Z)-OH(18R)); PA(17:0/20:4(5Z,8Z,11Z,14Z)-OH(19S)); PA(17:0/20:4(5Z,8Z,11Z,14Z)-OH(20)); PA(17:0/20:4(6E,8Z,11Z,13E)-2OH(5S,15S)); PA(17:0/20:4(6E,8Z,11Z,14Z)+=O(5)); PA(17:0/20:4(6E,8Z,11Z,14Z)-OH(5S)); PA(17:0/20:4(6Z,8E,10E,14Z)-2OH(5S,12R)); PA(17:0/20:4(7E,9E,11Z,13E)-3OH(5S,6R,15S)); PA(17:0/20:4(8Z,11Z,14Z,17Z)-2OH(5S,6R)); PA(17:0/20:5(5Z,8Z,10E,14Z,17Z)-OH(12)); PA(17:0/20:5(5Z,8Z,11Z,14Z,16E)-OH(18)); PA(17:0/20:5(5Z,8Z,11Z,14Z,16E)-OH(18R)); PA(17:0/20:5(6E,8Z,11Z,14Z,17Z)-OH(5)); PA(17:0/20:5(7Z,9Z,11E,13E,17Z)-3OH(5,6,15)); PA(17:0/22:5(4Z,7Z,10Z,13Z,19Z)-O(16,17)); PA(17:0/22:6(4Z,7Z,10Z,12E,16Z,19Z)-OH(14)); PA(17:0/22:6(4Z,7Z,10Z,13E,15E,19Z)-OH(17)); PA(17:0/22:6(4Z,7Z,11E,13Z,15E,19Z)-2OH(10S,17)); PA(17:0/22:6(4Z,8Z,10Z,13Z,16Z,19Z)-OH(7)); PA(17:0/22:6(5Z,7Z,10Z,13Z,16Z,19Z)-OH(4)); PA(17:0/22:6(5Z,8E,10Z,13Z,15E,19Z)-2OH(7S, 17S)); PA(17:0/5-iso PGF2VI); PA(17:0/6 keto-PGF1alpha); PA(17:0/LTE4); PA(17:0/PGD1); PA(17:0/PGD2); PA(17:0/PGE1); PA(17:0/PGE2); PA(17:0/PGF1alpha); PA(17:0/PGF2alpha); PA(17:0/PGJ2); PA(17:0/TXB2); PA(18:0/14:0); PA(18:0/14:1(9Z)); PA(18:0/15:0); PA(18:0/16:0); PA(18:0/16:1(9Z)); PA(18:0/18:1(12Z)-2OH(9,10)); PA(18:0/18:1(12Z)-O(9S,10R)); PA(18:0/18:1(9Z)-O(12,13)); PA(18:0/18:2(10E,12Z)+=O(9)); PA(18:0/18:2(9Z,11E)+=O(13)); PA(18:0/18:3(10,12,15)-OH(9)); PA(18:0/18:3(6Z,9Z,12Z)); PA(18:0/18:3(9,11,15)-OH(13)); PA(18:0/18:3(9Z,12Z,15Z)); PA(18:0/18:4(6Z,9Z,12Z,15Z)); PA(18:0/20:0); PA(18:0/20:1(11Z)); PA(18:0/20:2(11Z,14Z)); PA(18:0/20:3(5Z,11Z,14Z)-O(8,9)); PA(18:0/20:3(5Z,8Z,11Z)); PA(18:0/20:3(5Z,8Z,11Z)-O(14R,15S)); PA(18:0/20:3(5Z,8Z,14Z)-O(11S,12R)); PA(18:0/20:3(6,8,11)-OH(5)); PA(18:0/20:3(8Z,11Z,14Z)); PA(18:0/20:3(8Z,11Z,14Z)-2OH(5,6)); PA(18:0/20:3(8Z,11Z,14Z)-O(5,6)); PA(18:0/20:4(5E,8Z,12Z,14Z)-OH(11R)); PA(18:0/20:4(5Z,7E,11Z,14Z)-OH(9)); PA(18:0/20:4(5Z,8Z,10E,14Z)-OH(12S)); PA(18:0/20:4(5Z,8Z,11Z,13E)+=O(15)); PA(18:0/20:4(5Z,8Z,11Z,13E)-OH(15S)); PA(18:0/20:4(5Z,8Z,11Z,14Z)); PA(18:0/20:4(5Z,8Z,11Z,14Z)-OH(16R)); PA(18:0/20:4(5Z,8Z,11Z,14Z)-OH(17)); PA(18:0/20:4(5Z,8Z,11Z,14Z)-OH(18R)); PA(18:0/20:4(5Z,8Z,11Z,14Z)-OH(19S)); PA(18:0/20:4(5Z,8Z,11Z,14Z)-OH(20)); PA(18:0/20:4(6E,8Z,11Z,13E)-2OH(5S,15S)); PA(18:0/20:4(6E,8Z,11Z,14Z)+=O(5)); PA(18:0/20:4(6E,8Z,11Z,14Z)-OH(5S)); PA(18:0/20:4(6Z,8E,10E,14Z)-2OH(5S,12R)); PA(18:0/20:4(7E,9E,11Z,13E)-3OH(5S,6R,15S)); PA(18:0/20:4(8Z,11Z,14Z,17Z)); PA(18:0/20:4(8Z,11Z,14Z,17Z)-2OH(5S,6R)); PA(18:0/20:5(5Z,8Z,10E,14Z,17Z)-OH(12)); PA(18:0/20:5(5Z,8Z,11Z,14Z,16E)-OH(18)); PA(18:0/20:5(5Z,8Z,11Z,14Z,16E)-OH(18R)); PA(18:0/20:5(5Z,8Z,11Z,14Z,17Z)); PA(18:0/20:5(6E,8Z,11Z,14Z,17Z)-OH(5)); PA(18:0/20:5(7Z,9Z,11E,13E,17Z)-3OH(5,6,15)); PA(18:0/22:0); PA(18:0/22:1(13Z)); PA(18:0/22:2(13Z,16Z)); PA(18:0/22:4(7Z,10Z,13Z,16Z)); PA(18:0/22:5(4Z,7Z,10Z,13Z,16Z)); PA(18:0/22:5(4Z,7Z,10Z,13Z,19Z)-O(16,17)); PA(18:0/22:5(7Z,10Z,13Z,16Z,19Z)); PA(18:0/22:6(4Z,7Z,10Z,12E,16Z,19Z)-OH(14)); PA(18:0/22:6(4Z,7Z,10Z,13E,15E,19Z)-OH(17)); PA(18:0/22:6(4Z,7Z,10Z,13Z,16Z,19Z)); PA(18:0/22:6(4Z,7Z,11E,13Z,15E,19Z)-2OH(10S,17)); PA(18:0/22:6(4Z,8Z,10Z,13Z,16Z,19Z)-OH(7)); PA(18:0/22:6(5Z,7Z,10Z,13Z,16Z,19Z)-OH(4)); PA(18:0/22:6(5Z,8E,10Z,13Z,15E,19Z)-2OH(7S, 17S)); PA(18:0/24:0); PA(18:0/24:1(15Z)); PA(18:0/5-iso PGF2VI); PA(18:0/6 keto-PGF1alpha); PA(18:0/LTE4); PA(18:0/PGD1); PA(18:0/PGD2); PA(18:0/PGE1); PA(18:0/PGE2); PA(18:0/PGF1alpha); PA(18:0/PGF2alpha); PA(18:0/PGJ2); PA(18:0/TXB2); PA(18:1(11Z)/14:0); PA(18:1(11Z)/14:1(9Z)); PA(18:1(11Z)/15:0); PA(18:1(11Z)/16:0); PA(18:1(11Z)/16:1(9Z)); PA(18:1(11Z)/18:0); PA(18:1(11Z)/18:1(12Z)-2OH(9,10)); PA(18:1(11Z)/18:1(12Z)-O(9S,10R)); PA(18:1(11Z)/18:1(9Z)-O(12,13)); PA(18:1(11Z)/18:2(10E,12Z)+=O(9)); PA(18:1(11Z)/18:2(9Z,11E)+=O(13)); PA(18:1(11Z)/18:2(9Z,12Z)); PA(18:1(11Z)/18:3(10,12,15)-OH(9)); PA(18:1(11Z)/18:3(6Z,9Z,12Z)); PA(18:1(11Z)/18:3(9,11,15)-OH(13)); PA(18:1(11Z)/18:3(9Z,12Z,15Z)); PA(18:1(11Z)/18:4(6Z,9Z,12Z,15Z)); PA(18:1(11Z)/20:0); PA(18:1(11Z)/20:1(11Z)); PA(18:1(11Z)/20:2(11Z,14Z)); PA(18:1(11Z)/20:3(5Z,11Z,14Z)-O(8,9)); PA(18:1(11Z)/20:3(5Z,8Z,11Z)); PA(18:1(11Z)/20:3(5Z,8Z,11Z)-O(14R,15S)); PA(18:1(11Z)/20:3(5Z,8Z,14Z)-O(11S,12R)); PA(18:1(11Z)/20:3(6,8,11)-OH(5)); PA(18:1(11Z)/20:3(8Z,11Z,14Z)); PA(18:1(11Z)/20:3(8Z,11Z,14Z)-2OH(5,6)); PA(18:1(11Z)/20:3(8Z,11Z,14Z)-O(5,6)); PA(18:1(11Z)/20:4(5E,8Z,12Z,14Z)-OH(11R)); PA(18:1(11Z)/20:4(5Z,7E,11Z,14Z)-OH(9)); PA(18:1(11Z)/20:4(5Z,8Z,10E,14Z)-OH(12S))